One subsystem of AGORA2 Salmonella enterica subsp enterica serovar Enteritidis str CDC 2010K 0968, a genome-scale metabolic model of Salmonella enterica subsp enterica serovar Enteritidis str CDC 2010K 0968, version 2.01: 18 reactions and 19 genes.

1. L-aspartate oxidase, EC 1.4.3.16
   L-aspartate + Water + O2 → Hydrogen peroxide + Ammonium + Oxaloacetate  (cytosol)
   Genes: SEEE0968_RS07535

2. L-aspartate oxidase, EC 1.4.3.16
   L-aspartate + Fumarate → proton + Iminoaspartate + Succinate  (cytosol)

3. quinolinate synthase, EC 4.1.99.-
   Dihydroxyacetone phosphate + Iminoaspartate → 2 Water + hydrogenphosphate + quinolinate(2-)  (cytosol)
   Genes: 886715.3.4770.peg

4. Nicotinate-Nucleotide Diphosphorylase (Carboxylating), EC 2.4.2.19
   2 proton + 5-Phospho-alpha-D-ribose 1-diphosphate + quinolinate(2-) → Carbon dioxide + Nicotinate D-ribonucleotide + Diphosphate  (cytosol)
   Genes: 886715.3.3347.peg

5. Nicotinate-Nucleotide Adenylyltransferase, EC 2.7.7.1, 2.7.7.18
   ATP + proton + Nicotinate D-ribonucleotide → Deamino-NAD+ + Diphosphate  (cytosol)
   Genes: 886715.3.1046.peg

6. NAD synthase (nh3), EC 6.3.1.5, 6.3.5.1
   ATP + Deamino-NAD+ + Ammonium → AMP + proton + Nicotinamide adenine dinucleotide + Diphosphate  (cytosol)
   Genes: 886715.3.2149.peg

7. Nicotinate-nucleotide dimethylbenzimidazole phosphoribosyltransferase, EC 2.4.2.21
   5,6-Dimethylbenzimidazole + Nicotinate D-ribonucleotide → N1-(5-Phospho-alpha-D-ribosyl)-5,6-dimethylbenzimidazole + proton + Nicotinate  (cytosol)
   Genes: SEEE0968_RS10385

8. NAPRTase, EC 2.4.2.11
   proton + Nicotinate + 5-Phospho-alpha-D-ribose 1-diphosphate → Nicotinate D-ribonucleotide + Diphosphate  (cytosol)
   Genes: SEEE0968_RS15910

9. Nicotinate D-Ribonucleotide Phosphohydrolase, EC 3.1.3.-, 3.1.3.5
   Water + Nicotinate D-ribonucleotide → Nicotinate D-ribonucleoside + hydrogenphosphate  (cytosol)
   Genes: SEEE0968_RS00380 or SEEE0968_RS24310 or SEEE0968_RS20445 or SEEE0968_RS24305

10. nucleotide phosphatase, EC 2.4.2.1
   proton + Nicotinate + alpha-D-Ribose 1-phosphate ⇌ Nicotinate D-ribonucleoside + hydrogenphosphate  (cytosol)
   Genes: SEEE0968_RS20745

11. L-aspartate oxidase, EC 1.4.3.16
   L-aspartate + O2 → Hydrogen peroxide + proton + Iminoaspartate  (cytosol)
   Genes: 886715.3.1514.peg

12. NAD Kinase, EC 2.7.1.23
   ATP + Nicotinamide adenine dinucleotide → ADP + proton + Nicotinamide adenine dinucleotide phosphate  (cytosol)
   Genes: SEEE0968_RS07340

13. NAD kinase (dTTP), EC 2.7.1.23
   dTTP + Nicotinamide adenine dinucleotide → dTDP + proton + Nicotinamide adenine dinucleotide phosphate  (cytosol)
   Genes: SEEE0968_RS07340

14. nicotinamide-nucleotide adenylyltransferase, EC 2.7.7.1, 2.7.7.18
   ATP + proton + NMN → Nicotinamide adenine dinucleotide + Diphosphate  (cytosol)
   Genes: SEEE0968_RS20715

15. NMN phosphatase, EC 3.1.3.2
   ADP + proton + NMN → ATP + N-Ribosylnicotinamide  (cytosol)
   Genes: SEEE0968_RS20715

16. Purine-Nucleoside Phosphorylase, EC 2.4.2.-, 2.4.2.1
   hydrogenphosphate + N-Ribosylnicotinamide ⇌ proton + Nicotinamide + alpha-D-Ribose 1-phosphate  (cytosol)
   Genes: SEEE0968_RS20745

17. nicotinamidase, EC 3.5.1.19
   Water + Nicotinamide → Nicotinate + Ammonium  (cytosol)
   Genes: SEEE0968_RS11530

18. NAD(P) transhydrogenase (B-specific), EC 1.6.1.1
   Nicotinamide adenine dinucleotide + Nicotinamide adenine dinucleotide phosphate - reduced ⇌ Nicotinamide adenine dinucleotide - reduced + Nicotinamide adenine dinucleotide phosphate  (cytosol)
   Genes: SEEE0968_RS00265 or SEEE0968_RS12460 or SEEE0968_RS12465

Subsystem: NAD metabolism